B_longum_subsp_longum (behzadk/ParaGEM): Folate Metabolism
Organism: an organism or community that the file does not name
15 reactions and 8 genes.
The model file names no subsystems; reactions are grouped by the subsystem or pathway that their identifiers have in BiGG, VMH, KEGG or MetaCyc, so a group may be only a fragment of its pathway.

- Glycolaldehyde + H2O + NAD+ → Glycolate + 2 H+ + NADH in the cytosol. Glycolaldehyde dehydrogenase (EC 1.2.1.21), encoded by DSM20219_01771.
- ATP + 2 Amino 4 hydroxy 6 hydroxymethyl 7 8 dihydropteridine → AMP + H+ + 2 Amino 4 hydroxy 6 hydroxymethyl 7 8 dihydropteridine diphosphate C7H8N5O8P2 in the cytosol. 2-amino-4-hydroxy-6-hydroxymethyldihydropteridine diphosphokinase, encoded by DSM20219_00459.
- 4-Aminobenzoate + 2 Amino 4 hydroxy 6 hydroxymethyl 7 8 dihydropteridine diphosphate C7H8N5O8P2 → Dihydropteroate + Diphosphate in the cytosol. Dihydropteroate synthase (EC 2.5.1.15), encoded by DSM20219_00460.
- 7,8-Dihydrofolate + NADP+ ⇌ NADPH + Folate in the cytosol. Dihydrofolate reductase, no gene assigned.
- NADPH + Folate → 7,8-Dihydrofolate + NADP+ in the cytosol. Folate reductase (EC 1.5.1.3), encoded by DSM20219_00483.
- ATP + Formate + 5,6,7,8-Tetrahydrofolate → 10-Formyltetrahydrofolate + ADP + Phosphate in the cytosol. Formate-tetrahydrofolate ligase (EC 6.3.4.3), encoded by DSM20219_00668.
- H2O + 5,10-Methenyltetrahydrofolate ⇌ 10-Formyltetrahydrofolate + H+ in the cytosol. Methenyltetrahydrofolate cyclohydrolase (EC 3.5.4.9), encoded by DSM20219_00668 or DSM20219_01626.
- 5-Formyltetrahydrofolate + L-Glutamate + H+ → 5,6,7,8-Tetrahydrofolate + N-Formyl-L-glutamate in the cytosol. 5-Formyltetrahydrofolate (EC 2.1.2.5), no gene assigned.
- Glycine + NAD+ + 5,6,7,8-Tetrahydrofolate → CO2 + 5,10-Methylenetetrahydrofolate + NADH + Ammonium in the cytosol. Glycine Cleavage System (EC 2.1.2.10), encoded by DSM20219_00822.
- 5,10-Methylenetetrahydrofolate + NADP+ ⇌ 5,10-Methenyltetrahydrofolate + NADPH in the cytosol. Methylenetetrahydrofolate dehydrogenase (NADP) (EC 1.5.1.5), encoded by DSM20219_01626.
- H2O + 5,10-Methenyltetrahydrofolate → 5-Formyltetrahydrofolate + H+ in the cytosol. Tetrahydrofolate aminomethyltransferase (EC 2.1.2.10), no gene assigned.
- 5,10-Methylenetetrahydrofolate + NAD+ → 5,10-Methenyltetrahydrofolate + NADH in the cytosol. Methylenetetrahydrofolate dehydrogenase  NAD (EC 1.5.1.15), encoded by DSM20219_01626.
- 2 H+ + 5,10-Methylenetetrahydrofolate + NADH → 5-Methyltetrahydrofolate + NAD+ in the cytosol. 5,10-methylenetetrahydrofolate reductase (NADH) (EC 1.5.1.20), encoded by DSM20219_01430.
- H+ + 5,10-Methylenetetrahydrofolate + NADH → 5-Methyltetrahydrofolate + NAD+ in the cytosol. 5,10-methylenetetrahydrofolate reductase (NADH) (EC 1.5.1.20), encoded by DSM20219_01430.
- 2 H+ + 5,10-Methylenetetrahydrofolate + NADPH → 5-Methyltetrahydrofolate + NADP+ in the cytosol. 5 10 methylenetetrahydrofolatereductase  NADPH (EC 1.5.1.20), encoded by DSM20219_01430.